One subsystem of AGORA2 Bacillus cereus ISP2954, a genome-scale metabolic model of Bacillus cereus ISP2954, version 2.01: 16 reactions and 27 genes.

reaction | equation | compartment | EC | gene rule | PMID
1-pyrroline-5-carboxylate dehydrogenase | 1-Pyrroline-5-carboxylate + 2 Water + Nicotinamide adenine dinucleotide => L-glutamate + proton + Nicotinamide adenine dinucleotide - reduced | cytosol | 1.5.1.12 | IGU_RS33270 | -
ATP:L-glutamate 1-phosphotransferase | ATP + L-glutamate + proton <=> ADP + L-Glutamyl 1-phosphate | cytosol | - | IGU_RS28685 or WP_001036350.1 | -
Glutamine Synthetase | ATP + L-glutamate + Ammonium => ADP + L-glutamine + proton + hydrogenphosphate | cytosol | 6.3.1.2 | 1053215.3.4528_18.peg | -
L-Glutamine:D-glutamyl-peptide 5-glutamyltransferase | D-Glutamyl-peptide + L-glutamine <=> 5-L-Glutamyl-D-glutamyl-peptide + Ammonium | cytosol | - | IGU_RS21680 or WP_000635342.1 | -
glutaminase | L-glutamine + Water => L-glutamate + Ammonium | cytosol | 1.4.1.13, 1.4.7.1, 3.5.1.2, 3.5.1.38, 4.3.3.6, 6.3.4.2, 6.3.5.2, 6.3.5.4, 6.3.5.5 | 1053215.3.571.peg | -
Glutamate Decarboxylase | L-glutamate + proton => 4-Aminobutanoate + Carbon dioxide | cytosol | 4.1.1.15 | (IGU_RS12005 or WP_001135435.1) or (WP_001075296.1 or IGU_RS21675 or WP_000084904.1) | -
4-aminobutyrate transaminase | 4-Aminobutanoate + 2-Oxoglutarate => L-glutamate + Succinic semialdehyde | cytosol | 2.6.1.19 | IGU_RS33345 | -
glutamate dehydrogenase (NAD) | L-glutamate + Water + Nicotinamide adenine dinucleotide => 2-Oxoglutarate + proton + Nicotinamide adenine dinucleotide - reduced + Ammonium | cytosol | 1.4.1.4 | 1053215.3.1760_6.peg | -
D-alanine transaminase | 2-Oxoglutarate + D-alanine <=> D-Glutamate + Pyruvate | cytosol | 2.6.1.21 | (IGU_RS29455 or IGU_RS09530) or (WP_000312924.1 or WP_000648368.1) | -
D-Glutamate hydro-lyase (cyclizing) | D-Glutamate <=> 5-Oxo-D-proline + Water | cytosol | - | WP_000621701.1 or IGU_RS24165 | -
D-Glutamate(D-aspartate):oxygen oxidoreductase (deaminating) | D-Glutamate + Water + O2 => 2-Oxoglutarate + Hydrogen peroxide + Ammonium | cytosol | - | WP_001215267.1 | -
glutamate dehydrogenase (NADP) | L-glutamate + Water + Nicotinamide adenine dinucleotide phosphate <=> 2-Oxoglutarate + proton + Nicotinamide adenine dinucleotide phosphate - reduced + Ammonium | cytosol | 1.4.1.4 | 1053215.3.1760_2.peg | -
L-Glutamate:NADP+ oxidoreductase (transaminating) | 2 L-glutamate + Nicotinamide adenine dinucleotide phosphate <=> 2-Oxoglutarate + L-glutamine + proton + Nicotinamide adenine dinucleotide phosphate - reduced | cytosol | 1.4.1.13 | (IGU_RS34390 or IGU_RS16275) and unknown gene | -
glutamate synthase (NADH2) | 2-Oxoglutarate + L-glutamine + proton + Nicotinamide adenine dinucleotide - reduced => 2 L-glutamate + Nicotinamide adenine dinucleotide | cytosol | 1.4.1.13 | 1053215.3.601_1.peg | -
glutamate racemase | D-Glutamate <=> L-glutamate | cytosol | 5.1.1.3 | 1053215.3.1019.peg or 1053215.3.5380.peg | -
1-pyrroline-5-carboxylate dehydrogenase | L-Glutamate 5-semialdehyde + Water + Nicotinamide adenine dinucleotide => L-glutamate + 2 proton + Nicotinamide adenine dinucleotide - reduced | cytosol | 1.5.1.12 | IGU_RS33270 | -

Subsystem: Glutamate metabolism